One subsystem of AGORA2 Acinetobacter baumannii AB TG2031, a genome-scale metabolic model of Acinetobacter baumannii AB TG2031, version 2.01: 158 reactions and 106 genes.

reaction | equation | compartment | EC | gene rule | PMID
Demand for ATP, Cytosolic | ATP + H2O -> ADP + H+ + phosphate | cytosol | - | - | -
DNA replication | -> DNA replication | cytosol | - | B777_RS0109595 and unknown gene and B777_RS0116895 and B777_RS0111050 and B777_RS0109600 and unknown gene and B777_RS0102490 and unknown gene and B777_RS0101965 and B777_RS0103215 and B777_RS0101150 and B777_RS0103225 and (B777_RS0117260 or B777_RS0108015) and B777_RS0100625 and B777_RS0103155 and B777_RS0109180 and B777_RS0111405 and B777_RS0103160 and unknown gene and (B777_RS0108910 or B777_RS0107205) and B777_RS0109585 and unknown gene and B777_RS0103030 | -
Protein biosynthesis | -> Protein biosynthesis | cytosol | - | B777_RS0116575 and B777_RS0114790 and B777_RS0108185 and B777_RS0104235 and B777_RS0116500 and B777_RS0109060 and B777_RS0101550 and B777_RS0112560 and B777_RS0116540 and B777_RS0116520 and B777_RS0103320 and B777_RS0101500 and B777_RS0116555 and B777_RS0116495 and B777_RS0102530 and B777_RS0116545 and B777_RS0105300 and unknown gene and B777_RS0116565 and B777_RS0109605 and B777_RS0116790 and B777_RS0116460 and B777_RS0101765 and B777_RS0110085 and B777_RS0116795 and B777_RS0103685 and B777_RS0116530 and B777_RS0116505 and (B777_RS0111155 or B777_RS0111785) and B777_RS0114560 and B777_RS0110080 and B777_RS0116470 and B777_RS0116480 and B777_RS0109535 and B777_RS0116580 and B777_RS0112955 and B777_RS0111450 and B777_RS0103135 and B777_RS0106620 and B777_RS0108190 and B777_RS0115630 and unknown gene and B777_RS0104655 and B777_RS0101525 and B777_RS0111010 and B777_RS0104225 and B777_RS0110630 and B777_RS0116515 and B777_RS0111455 and B777_RS0101160 and B777_RS0104505 and B777_RS0110575 and B777_RS0116485 and B777_RS0101075 and B777_RS0116475 and B777_RS0116570 and B777_RS0116535 and B777_RS0116525 and B777_RS0104440 and B777_RS0116560 and B777_RS0116550 and B777_RS0114575 and B777_RS0101585 and B777_RS0113500 and B777_RS0104525 and B777_RS0110635 and B777_RS0104510 and B777_RS0116585 and B777_RS0108180 and B777_RS0116595 and B777_RS0101545 and B777_RS0116510 and B777_RS0104230 and B777_RS0110640 and B777_RS0101530 and B777_RS0116590 and B777_RS0102535 | -
RNA transcription | -> RNA transcription | cytosol | - | B777_RS0110650 and B777_RS0116465 and B777_RS0100265 and unknown gene and B777_RS0112480 and B777_RS0110645 and B777_RS0113945 and unknown gene and B777_RS0110895 and unknown gene and B777_RS0114565 and B777_RS0104575 and B777_RS0109610 | -
Boundary reactions, cytosol, leaves the system: 4-Hydroxy-benzyl alcohol; 5-deoxyribose; 5-Methylthio-D-ribose; S-Adenosyl-4-methylthio-2-oxobutanoate; Sodium; Biotin; 5-Deoxyadenosine; [ThiS protein].
Boundary reactions, extracellular space, both ways: 2-Hydroxyphenylacetate; 4-Aminobutanoate; 4-hydroxyphenylacetate; 7-Aminoclonazepam; Malonate; L-cysteate(1-); Acetate; Acetoacetate; Acetaldehyde; N-acetyl-D-glucosamine; Adenine; Adenosylcobalamin; 2-Oxoglutarate; D-alanine; L-alanine; L-alanyl-L-aspartate; L-alanyl-L-glutamine; L-alanyl-L-glutamate; L-alanylglycine; L-alanyl-L-histidine; L-alanyl-L-leucine; L-alanyl-L-threonine; Allantoin; 7-Amino Nitrozepam; Arbutin; L-arginine; L-aspartate; (R)-3-hydroxybutyrate; Butyrate; butanesulfonate; calcium(2+); Cob(I)alamin; Cob(II)alamin; Cadmium; L-cysteinylglycine; Chloramphenicol; Choline; Citrate; Chloride; Carbon dioxide; Co2+; cytosine; Cu2+; Cyanate; Clonazepam; ethanesulfonate; Ethanol; Fe2+; Fe3+; Ferrichrome; D-Fructose; Fumarate; D-Galactarate; D-Galactonate; galactitol; D-Glucosamine; glycolaldehyde; D-glucose; D-glucarate(2-); L-glutamate; Glycine; Glycyl-L-asparagine; Glycyl-L-aspartate; glycine betaine; Gly-Cys; Glycyl-L-glutamine; Glycyl-L-glutamate; Glycylleucine; Glycyl-L-methionine; Glycylphenylalanine; Glycylproline; Glycyl-L-tyrosine; proton; Water; Hexadecanoate (n-C16:0); hexanesulfonate; Hg2+; L-histidine; Hypoxanthine; L-isoleucine; Isethionic acid; potassium; D-lactate; L-lactate; L-leucine; L-lysine; L-malate; Maltose; D-Mannose; methanol; D-Methionine; L-methionine; L-methionyl-L-alanine; L-methionine-R-sulfoxide; L-Methionine Sulfoxide; magnesium; Mn2+; D-Mannitol; 3-(n-Morpholino)Propanesulfonic Acid; Menaquinone 8; methanesulfonate; Sodium; Nicotinate; Nitrosochloramphenicol; Ammonium; Nitrite; Nitrate; Nitrazepam, Benzalin, Neozepam; O2; octadecanoate (n-C18:0); Ornithine; oxalate(2-); phenylacetate; Lead; L-phenylalanine; Protoheme; keto-phenylpyruvate; hydrogenphosphate; Pimelate; (R)-Pantothenate; Diphosphate; L-proline; Riboflavin; Salicin; D-glucitol; D-serine; L-serine; sulfate; Spermidine; Succinate; Sucrose; sulfoacetate; Taurine; Thiamin; Trehalose; L-tryptophan; thiosulfate(2-); tetradecanoate (n-C14:0); L-tyrosine; uracil; L-valine; Xanthine; Zinc.
Boundary reactions, cytosol, both ways: Produced biomass; Sulfur; Thiocarboxy-[ThiS protein].

Subsystem: Exchange/demand reaction